NAD de novo biosynthesis IV (anaerobic) in an organism or community that the file does not name
Subsystem of TRUNC_100 (petemeng/metagenomics-best-practices), a genome-scale metabolic model of an organism or community that the file does not name. It holds 6 reactions and 3 genes.

1. ATP:nicotinamide-nucleotide adenylyltransferase, EC 2.7.7.18
   ATP + Nicotinamide ribonucleotide <-> NAD + PPi  (cytosol)

2. glycerone phosphate:iminosuccinate alkyltransferase (cyclizing), EC 2.5.1.72
   Iminoaspartate + Glycerone-phosphate -> 2 H2O + Phosphate + Quinolinate  (cytosol)
   Genes: TRUNC_100__k141_20443_104

3. Nicotinate-nucleotide:pyrophosphate phosphoribosyltransferase (carboxylating), EC 2.4.2.19
   H+ + PRPP + Quinolinate -> CO2 + PPi + Nicotinate ribonucleotide  (cytosol)
   Genes: TRUNC_100__k141_13204_33

4. ATP:nicotinamide-nucleotide adenylyltransferase, EC 2.7.7.18
   ATP + Nicotinate ribonucleotide <-> PPi + Deamido-NAD  (cytosol)

5. deamido-NAD+:ammonia ligase (AMP-forming), EC 6.3.5.1
   NH3 + ATP + Deamido-NAD -> 2 H+ + NAD + AMP + PPi  (cytosol)
   Genes: TRUNC_100__k141_29874_31

6. Deamido-NAD+:L-glutamine amido-ligase (AMP-forming), EC 6.3.5.1
   H2O + ATP + Deamido-NAD + L-Glutamine -> 2 H+ + NAD + AMP + PPi + L-Glutamate  (cytosol)
   Genes: TRUNC_100__k141_29874_31